Prostaglandin biosynthesis in Homo sapiens
Subsystem of Generic genome-scale metabolic model of Homo sapiens (saracardoso/Metabolic_Models), a genome-scale metabolic model of Homo sapiens. It holds 61 reactions and 39 genes.

reaction | equation | compartment | EC | gene rule | PMID
Prostaglandin-Endoperoxide Synthase | arachidonate + 2 O2 -> prostaglandin G2 | endoplasmic reticulum | 1.14.99.1 | PTGS2 or PTGS1 | 4521806, 4776443
Prostaglandin-Endoperoxide Synthase | 2 H+ + prostaglandin G2 -> H2O + prostaglandin H2 | endoplasmic reticulum | 1.14.99.1 | PTGS2 or PTGS1 | 4514999
HMR_1308 | prostaglandin H2 -> prostaglandin I2 | endoplasmic reticulum | 5.3.99.4 | PTGIS | 15115769
HMR_1310 | 6-oxo-prostaglandin F1alpha <-> H2O + prostaglandin I2 | endoplasmic reticulum | - | - | 10534257
HMR_1313 | prostaglandin H2 -> thromboxane A2 | endoplasmic reticulum | 5.3.99.5 | TBXAS1 | 7925341, 11465543
HMR 1315 | H2O + thromboxane A2 <-> thromboxane B2 | endoplasmic reticulum | - | - | -
HMR 1317 | 11-dehydro-thromboxane B2 + H+ + NADH <-> NAD+ + thromboxane B2 | cytosol | - | - | -
HMR_1319 | 6-oxo-prostaglandin E1 + H+ + NADH <-> 6-oxo-prostaglandin F1alpha + NAD+ | cytosol | - | - | -
HMR 1318 | 6-oxo-prostaglandin F1alpha <-> H2O + prostaglandin I2 | cytosol | - | - | -
HMR_1320 | 6-oxo-prostaglandin F1alpha + 2 H+ + 2 NADH <-> H2O + 2 NAD+ + prostaglandin F1alpha | cytosol | - | - | -
HMR 1321 | H2O + prostaglandin A2 <-> prostaglandin E2 | cytosol | 4.2.1.- | RPP14 or SCARF2 | 10200320, 234423
HMR_1324 | H2O + prostaglandin B2 <-> prostaglandin E2 | cytosol | - | - | 11447235
HMR_1341 | H2O + prostaglandin-PGE2-glyceryl ester <-> glycerol + H+ + prostaglandin E2 | cytosol | 3.1.-.- | - | 11447235
HMR_1342 | H2O + prostaglandin-PGE2-1-glyceryl ester <-> glycerol + H+ + prostaglandin E2 | cytosol | 3.1.-.- | - | 11447235
HMR_1343 | H2O + prostaglandin-PGE2-3-glyceryl ester <-> glycerol + H+ + prostaglandin E2 | cytosol | 3.1.-.- | - | 11447235
HMR_1347 | 2-arachidonoylglycerol + H2O <-> arachidonate + glycerol + H+ | cytosol | 3.5.1.99 | FAAH | 12023533, 11585048
HMR_1346 | arachidonate + ethanolamine -> anandamide + H2O | cytosol | 3.5.1.99 | FAAH | 11585048, 12023533, 12060782, 11585048
HMR_1364 | arachidonate + O2- -> 12-peroxy-(5Z,8Z,10E,14Z)-eicosatetraenoate + H+ | cytosol | - | - | 2123555
HMR_1365 | 12-peroxy-(5Z,8Z,10E,14Z)-eicosatetraenoate + ascorbate + O2 -> 11,15-cyclo-12,14-cycloperoxy-8-hydroperoxy-(5Z,9E)-eicosadienoate + monodehydroascorbate | cytosol | - | - | 2123555
HMR_1366 | 11,15-cyclo-12,14-cycloperoxy-8-hydroperoxy-(5Z,9E)-eicosadienoate + 4 H+ <-> 11,15-cyclo-8,12,14-trihydroxy-(5Z,9E)-eicosadienoic acid + H2O | cytosol | - | - | 2123555
HMR_1322 | prostaglandin A2 <-> prostaglandin C2 | cytosol | 5.3.-.- | - | 234423
HMR_1323 | prostaglandin B2 <-> prostaglandin C2 | cytosol | 5.3.3.9 | - | 234423
HMR_1328 | 15-keto-prostaglandin F2alpha + H+ + NADH <-> NAD+ + prostaglandin F2alpha | cytosol | - | - | -
HMR 1325 | NAD+ + prostaglandin F2alpha -> H+ + NADH + prostaglandin H2 | cytosol | 1.1.1.188 | AKR1C3 | -
HMR_1312 | prostaglandin H2 -> prostaglandin E2 | cytosol | 5.3.99.3 | PTGES3 or PTGES2 or PTGES | 10922363
HMR_1330 | prostaglandin H2 -> prostaglandin D2 | cytosol | 5.3.99.2 | PTGDS or HPGDS | -
(5Z, 13E)- (15S)-9Alpha, 11Alpha, 15-Trihydroxyprosta-5, 13-Dienoate:NADP+ 11-Oxidoreductase | H+ + NADPH + prostaglandin D2 <-> NADP+ + prostaglandin F2alpha | cytosol | 1.1.1.188 | AKR1C3 | -
HMR_1326 | NADP+ + prostaglandin F2alpha -> H+ + NADPH + prostaglandin H2 | cytosol | 1.1.1.188 | AKR1C3 | 12543809, 7948008
HMR_1339 | 12(S)-HHT + H+ + malonic-dialdehyde <-> prostaglandin H2 | cytosol | 5.3.99.5 | TBXAS1 | 6812567, 6440597, 11097184, 6440597
HMR_1327 | NADP+ + prostaglandin F2alpha -> H+ + NADPH + prostaglandin E2 | cytosol | 1.1.1.184, 1.1.1.189 | DHRS4 or CBR1 or CBR3 or AKR1C3 | -
HMR 1332 | H2O + prostaglandin J2 <-> prostaglandin D2 | cytosol | - | - | 9755286, 10200320, 10200320, 11786541, 8521498, 8521498, 11786541
HMR_1334 | 15-deoxy-PGD2 + H2O <-> prostaglandin D2 | cytosol | - | - | 8521498, 11786541
HMR_1336 | 15-dehydro-prostaglandin D2 + H+ + NADPH <-> NADP+ + prostaglandin D2 | cytosol | - | - | -
HMR_1338 | 15-deoxy-delta-12,14-PGD2 + H2O <-> prostaglandin D2 | cytosol | - | - | -
HMR_1383 | 9-deoxy-delta12-PGD2 + H2O <-> 2 H+ + prostaglandin D2 | cytosol | - | - | 9755286
HMR_1333 | H2O + prostaglandin J2 <-> prostaglandin D2 | endoplasmic reticulum | - | - | 9755286, 10200320, 10200320, 11786541, 8521498, 8521498, 11786541
HMR_1335 | delta-12-prostaglandin J2 + H2O <-> prostaglandin D2 | endoplasmic reticulum | - | - | 9755286
HMR_1337 | 13,14-dihydro-15-keto-PGD2 <-> 15-dehydro-prostaglandin D2 + 2 H+ | cytosol | - | - | -
HMR_1344 | 15-oxo-prostaglandin E2-glyceryl ester + H+ + NADPH <-> NADP+ + prostaglandin-PGE2-glyceryl ester | cytosol | 1.1.1.141 | HPGD | -
HMR_1345 | H2O + prostaglandin-PGB2-glyceryl ester <-> prostaglandin-PGE2-glyceryl ester | cytosol | - | - | 11447235
HMR_1350 | 2-arachidonoylglycerol + O2 -> 12-hydroperoxyeicosatetraenoate-glyceryl-ester | cytosol | 1.14.99.1 | PTGS2 or PTGS1 | 12244105
HMR_1370 | GSH + prostaglandin A2 <-> S-(PGA2)-glutathione | cytosol | 2.5.1.18 | MGST1 or GSTO2 or GSTP1 or MGST2 or GSTT2 or GSTZ1 or GSTT2B or GSTM1 or GSTM5 or GSTM3 or MGST3 or PTGES or GSTO1 or HPGDS or GSTM4 or GSTA4 or GSTA3 or GSTA5 or GSTK1 or GSTM2 or GSTA1 or GSTA2 | 9755286
HMR_1374 | 15-deoxy-delta-12,14-PGJ2 + H2O <-> delta-12-prostaglandin J2 | cytosol | - | - | -
HMR 1373 | delta-12-prostaglandin J2 <-> prostaglandin J2 | cytosol | - | - | -
HMR_1367 | GSH + prostaglandin J2 <-> S-(PGJ2)-glutathione | cytosol | 1.1.1.188, 2.5.1.18 | MGST1 or GSTO2 or GSTP1 or MGST2 or GSTT2 or GSTZ1 or GSTT2B or GSTM1 or GSTM5 or GSTM3 or MGST3 or PTGES or GSTO1 or HPGDS or GSTM4 or GSTA4 or GSTA3 or GSTA5 or AKR1C3 or GSTK1 or GSTM2 or GSTA1 or GSTA2 | 9755286, 9755286
HMR_1375 | 15-deoxy-prostaglandin J2 + H2O <-> prostaglandin J2 | cytosol | - | - | 10200320, 8521498, 11786541
HMR_1376 | 15-deoxy-prostaglandin J2 + H2O <-> delta-12-prostaglandin J2 | cytosol | - | - | 11786541, 8521498, 11786541, 8521498
HMR_1379 | delta-12-prostaglandin J2 + GSH <-> S-(9-deoxy-delta9,12-PGD2)-glutathione | cytosol | 2.5.1.18 | MGST1 or GSTO2 or GSTP1 or MGST2 or GSTT2 or GSTZ1 or GSTT2B or GSTM1 or GSTM5 or GSTM3 or MGST3 or PTGES or GSTO1 or HPGDS or GSTM4 or GSTA4 or GSTA3 or GSTA5 or GSTK1 or GSTM2 or GSTA1 or GSTA2 | 9755286
HMR_1382 | H+ + NADPH + S-(9-deoxy-delta9,12-PGD2)-glutathione <-> NADP+ + S-(11-OH-9-deoxy-delta9,12-PGD2)-glutathione | cytosol | 1.1.1.188 | AKR1C3 | 9755286
HMR_1384 | 9-deoxy-delta12-PGD2 + GSH <-> S-(9-deoxy-delta12-PGD2)-glutathione | cytosol | 2.5.1.18 | MGST1 or GSTO2 or GSTP1 or MGST2 or GSTT2 or GSTZ1 or GSTT2B or GSTM1 or GSTM5 or GSTM3 or MGST3 or PTGES or GSTO1 or HPGDS or GSTM4 or GSTA4 or GSTA3 or GSTA5 or GSTK1 or GSTM2 or GSTA1 or GSTA2 | 9755286
HMR_1387 | H+ + NADPH + S-(9-deoxy-delta12-PGD2)-glutathione <-> NADP+ + S-(11-hydroxy-9-deoxy-delta12-PGD2)-glutathione | cytosol | 1.1.1.188 | AKR1C3 | 9755286
Arachidonate 15-Lipoxygenase | dihomo-gamma-linolenate + O2 -> 15-HpETrE | cytosol | 1.13.11.33 | ALOX15 or ALOX15B | -
HMR_1389 | 15(S)-HETrE + H2O <-> 15-HpETrE + 2 H+ | cytosol | - | - | 10617998, 1329675
Prostaglandin-Endoperoxide Synthase | dihomo-gamma-linolenate + 2 O2 -> prostaglandin G1 | cytosol | 1.14.99.1 | PTGS2 or PTGS1 | 9115911, 9732298
HMR_1391 | dihomo-gamma-linolenate + 2 O2 -> prostaglandin G1 | endoplasmic reticulum | 1.14.99.1 | PTGS2 or PTGS1 | 9115911, 9732298
HMR_1393 | 2 H+ + prostaglandin G1 <-> H2O + prostaglandin H1 | endoplasmic reticulum | 1.14.99.1 | PTGS2 or PTGS1 | -
HMR_1395 | H2O + prostaglandin A1 <-> prostaglandin E1 | cytosol | 4.2.1.- | RPP14 or SCARF2 | 234423
HMR_1394 | prostaglandin E1 <-> prostaglandin H1 | cytosol | 5.3.99.3 | PTGES3 or PTGES2 or PTGES | 9732298, 9115911
HMR_1398 | GSH + prostaglandin A1 <-> S-(PGA1)-glutathione | cytosol | 2.5.1.18 | MGST1 or GSTO2 or GSTP1 or MGST2 or GSTT2 or GSTZ1 or GSTT2B or GSTM1 or GSTM5 or GSTM3 or MGST3 or PTGES or GSTO1 or HPGDS or GSTM4 or GSTA4 or GSTA3 or GSTA5 or GSTK1 or GSTM2 or GSTA1 or GSTA2 | 9755286
HMR_1401 | prostaglandin A1 <-> prostaglandin C1 | cytosol | 5.3.3.9 | - | 234423
HMR_1402 | prostaglandin B1 <-> prostaglandin C1 | cytosol | 5.3.3.9 | - | 234423